L-leucine degradation I in an organism or community that the file does not name
Subsystem of filtered-Reactions.tbl (DriesClose/Validation-PaRMMoSaHN), a genome-scale metabolic model of an organism or community that the file does not name. It holds 7 reactions and 5 genes.

reaction | equation | compartment | EC | gene rule | PMID
L-Leucine:2-oxoglutarate aminotransferase | 2-Oxoglutarate + L-Leucine ⇌ L-Glutamate + 4MOP | cytosol | 2.6.1.42 | EABAIN_06920 | -
L-Valine:2-oxoglutarate aminotransferase | 2-Oxoglutarate + L-Valine ⇌ L-Glutamate + 3-Methyl-2-oxobutanoate | cytosol | 2.6.1.42 | EABAIN_06920 | -
L-Isoleucine:2-oxoglutarate aminotransferase | 2-Oxoglutarate + L-Isoleucine ⇌ L-Glutamate + 3MOP | cytosol | 2.6.1.42 | EABAIN_06920 | -
(S)-3-methyl-2-oxopentanoate:NAD+ 2-oxidoreductase (CoA-methylbutanoylating) | NAD + CoA + 3MOP → CO2 + NADH + 2-Methylbutyryl-CoA | cytosol | 1.2.1.25 | EABAIN_00235 and EABAIN_00240 | -
3-methyl-2-oxobutanoate:NAD+ oxidoreductase (CoA-mehtylpropanoylating) | NAD + CoA + 3-Methyl-2-oxobutanoate → CO2 + NADH + Isobutyryl-CoA | cytosol | 1.2.1.25 | EABAIN_00235 and EABAIN_00240 | -
4-methyl-2-oxopentanoate:NAD+ oxidoreductase (CoA-mehtylpropanoylating) | NAD + CoA + 4MOP → CO2 + NADH + Isovaleryl-CoA | cytosol | 1.2.1.25 | EABAIN_00235 and EABAIN_00240 | -
3-Methylcrotonoyl-CoA:carbon-dioxide ligase (ADP-forming) | ATP + H2CO3 + Dimethylacryloyl-CoA → Phosphate + H+ + ADP + 3-Methylglutaconyl-CoA | cytosol | 6.4.1.4 | EABAIN_03340 or EABAIN_04215 | -